SRR9206203.asm1 (Gibbons-Lab/2021_microbiome_course_data): Secondary transporters
Organism: an organism or community that the file does not name
6 reactions and 5 genes.
The model file names no subsystems; reactions are grouped by the subsystem or pathway that their identifiers have in BiGG, VMH, KEGG or MetaCyc, so a group may be only a fragment of its pathway.

1. ABG4t2
   4-aminobenzoate-glutamate [extracellular space] + H+ [extracellular space] => 4-aminobenzoate-glutamate [cytosol] + H+ [cytosol]
   Genes: k141_170_57

2. CAt6
   Calcium [cytosol] + Sodium [extracellular space] <=> Calcium [extracellular space] + Sodium [cytosol]
   Genes: k141_169_58

3. GALt2_3
   Beta D-Galactose [extracellular space] + H+ [extracellular space] => Beta D-Galactose [cytosol] + H+ [cytosol]

4. NAt6
   H+ [extracellular space] + Sodium [extracellular space] => H+ [cytosol] + Sodium [cytosol]
   Genes: k141_170_122 or k141_511_54

5. D sorbitol transport in via proton symport (SBTt2)
   H+ [extracellular space] + D-Sorbitol [extracellular space] => H+ [cytosol] + D-Sorbitol [cytosol]

6. Major Facilitator(MFS) TCDB:2.A.1.14.6 (r2136)
   Sodium [extracellular space] + Phosphate [extracellular space] => Sodium [cytosol] + Phosphate [cytosol]
   Genes: k141_148_13

Genes: k141_170_57, k141_169_58, k141_170_122, k141_511_54, k141_148_13